Terpenoid backbone biosynthesis in Listeria monocytogenes EGD-e
Subsystem of KBase model GCF_000196035.1, a genome-scale metabolic model of Listeria monocytogenes EGD-e. It holds 16 reactions and 15 genes.
The model file names no subsystems; reactions are grouped by the subsystem or pathway that their identifiers have in BiGG, VMH, KEGG or MetaCyc, so a group may be only a fragment of its pathway.

1. dimethyallyl diphosphate:NADP+ oxidoreductase (rxn04996_c0), EC 1.17.1.2
   NADPH + H+ + 1-Hydroxy-2-methyl-2-butenyl 4-diphosphate => H2O + NADP + DMAPP  (cytosol)
   Genes: ispH

2. Isopentenyl-diphosphate delta3-delta2-isomerase (rxn00830_c0), EC 5.3.3.2
   Isopentenyldiphosphate <=> DMAPP  (cytosol)
   Genes: lmo1383

3. Dimethylallyl-diphosphate:isopentenyl-diphosphate (rxn01213_c0), EC 2.5.1.1
   Isopentenyldiphosphate + DMAPP => PPi + H+ + Geranyldiphosphate  (cytosol)
   Genes: lmo1363

4. Geranyl-diphosphate:isopentenyl-diphosphate geranyltrans-transferase (rxn01466_c0), EC 2.5.1.10
   Isopentenyldiphosphate + Geranyldiphosphate => PPi + H+ + Farnesyldiphosphate  (cytosol)
   Genes: lmo1363

5. trans,trans-Farnesyl-diphosphate:isopentenyl-diphosphate farnesyltranstransferase (rxn01486_c0), EC 2.5.1.29
   Isopentenyldiphosphate + Farnesyldiphosphate => PPi + H+ + Geranylgeranyl diphosphate  (cytosol)
   Genes: (lmo2641 and lmo1930) or (lmo2640 and lmo1932)

6. Undecaprenyl diphosphate synthase (rxn09345_c0), EC 2.5.1.31
   8 Isopentenyldiphosphate + Farnesyldiphosphate <=> 8 PPi + 8 H+ + Bactoprenyl diphosphate  (cytosol)
   Genes: lmo1315

7. 1-Deoxy-D-xylulose-5-phosphate isomeroreductase (rxn03958_c0), EC 1.1.1.267
   NADP + 2-C-methyl-D-erythritol4-phosphate <=> NADPH + H+ + 1-deoxy-D-xylulose5-phosphate  (cytosol)
   Genes: lmo1317

8. 1-hydroxy-2-methyl-2-(E)-butenyl 4-diphosphate reductase (dmpp) (rxn08352_c0), EC 1.17.1.2
   NADH + H+ + 1-Hydroxy-2-methyl-2-butenyl 4-diphosphate => H2O + NAD + DMAPP  (cytosol)
   Genes: ispH

9. ATP:(R)-mevalonate 5-phosphotransferase (rxn01607_c0), EC 2.7.1.36
   ATP + Mevalonic acid <=> ADP + H+ + 5-phosphomevalonate  (cytosol)
   Genes: lmo0010

10. ATP:(R)-5-phosphomevalonate phosphotransferase (rxn02322_c0), EC 2.7.4.2
   ATP + H+ + 5-phosphomevalonate <=> ADP + 5-diphosphomevalonate  (cytosol)
   Genes: lmo0012

11. ATP:(R)-5-diphosphomevalonate carboxy-lyase (adding ATP; isopentenyl-diphosphate-forming) (rxn00829_c0), EC 4.1.1.33
   ATP + 5-diphosphomevalonate => ADP + Phosphate + CO2 + Isopentenyldiphosphate  (cytosol)
   Genes: lmo0011

12. isopentenyl-diphosphate:NAD+ oxidoreductase (rxn08756_c0), EC 1.17.1.2
   NADH + H+ + 1-Hydroxy-2-methyl-2-butenyl 4-diphosphate => H2O + NAD + Isopentenyldiphosphate  (cytosol)
   Genes: ispH

13. CTP: 2-C-Methyl-D-erythritol 4-phosphate cytidylyltransferase (rxn03907_c0), EC 2.7.7.60
   CTP + 2-C-methyl-D-erythritol4-phosphate <=> PPi + 4--cytidine5-diphospho-2-C-methyl-D-erythritol  (cytosol)
   Genes: ispD and ispD

14. ATP:4-(Cytidine 5'-diphospho)-2-C-methyl-D-erythritol 2-phosphotransferase (rxn03908_c0), EC 2.7.1.148
   ATP + 4--cytidine5-diphospho-2-C-methyl-D-erythritol <=> ADP + H+ + 2-phospho-4--cytidine5-diphospho-2-C-methyl-D-erythritol  (cytosol)
   Genes: ipk

15. 2-Phospho-4-(cytidine 5'-diphospho)-2-C-methyl-D-erythritol CMP-lyase (cyclizing) (rxn03910_c0), EC 4.6.1.12
   2-phospho-4--cytidine5-diphospho-2-C-methyl-D-erythritol <=> CMP + 2-C-methyl-D-erythritol2-4-cyclodiphosphate  (cytosol)
   Genes: ispF

16. isopentenyl-diphosphate:NAD(P)+ oxidoreductase (rxn04113_c0), EC 1.17.1.2
   NADPH + H+ + 1-Hydroxy-2-methyl-2-butenyl 4-diphosphate => H2O + NADP + Isopentenyldiphosphate  (cytosol)
   Genes: ispH